Pantothenate and CoA biosynthesis in Sulfobacillus acidophilus (strain TPY)
Subsystem of Path2Models BMID000000140510, a genome-scale metabolic model of Sulfobacillus acidophilus (strain TPY). It holds 24 reactions and 45 genes.
The model assigns no subsystems; reactions are grouped by the KEGG pathway of their KEGG reaction, so a group may be only a fragment of its pathway. Arrows are two-way because the pipeline did not curate directions.

- H(+) + 2 pyruvate ⇌ CO(2) + 2-acetyllactate in the intracellular. pyruvate:pyruvate acetaldehydetransferase (decarboxylating) (EC 2.2.1.6, 4.1.3.18), encoded by TPY_0673 or TPY_0677 or MetaCyc_GH78_679_MONOMER.
- H(+) + 2-acetyllactate + NADPH ⇌ NADP(+) + 2,3-dihydroxy-3-methylbutanoate in the intracellular. 2,3-Dihydroxy-3-methylbutanoate:NADP+ oxidoreductase (isomerizing) (EC 1.1.1.86), encoded by TPY_0674 or MetaCyc_GH78_676_MONOMER.
- 2,3-dihydroxy-3-methylbutanoate ⇌ H2O + 3-methyl-2-oxobutanoate in the intracellular. 2,3-Dihydroxy-3-methylbutanoate hydro-lyase (EC 4.2.1.9), encoded by TPY_0287 or MetaCyc_GH78_285_MONOMER.
- 3-methyl-2-oxobutanoate + L-glutamate ⇌ L-valine zwitterion + 2-oxoglutarate in the intracellular. L-Valine:2-oxoglutarate aminotransferase (EC 2.6.1.42, 2.6.1.6), encoded by TPY_0491 or TPY_0678 or TPY_3250 or TPY_1073 or TPY_3272 or MetaCyc_GH78_493_MONOMER or MetaCyc_GH78_680_MONOMER or MetaCyc_GH78_3244_MONOMER.
- (6R)-5,10-methylenetetrahydrofolate + H2O + 3-methyl-2-oxobutanoate ⇌ (6S)-5,6,7,8-tetrahydrofolate + 2-dehydropantoate in the intracellular. 5,10-Methylenetetrahydrofolate:3-methyl-2-oxobutanoate hydroxymethyltransferase (EC 2.1.2.11), encoded by TPY_2616 or MetaCyc_GH78_2610_MONOMER.
- H(+) + NADPH + 2-dehydropantoate ⇌ NADP(+) + (R)-pantoate in the intracellular. (R)-Pantoate:NADP+ 2-oxidoreductase (EC 1.1.1.169), encoded by TPY_2617 or MetaCyc_GH78_2611_MONOMER.
- H(+) + uracil + NADPH ⇌ NADP(+) + 5,6-dihydrouracil in the intracellular. 5,6-Dihydrouracil:NADP+ oxidoreductase (EC 1.3.1.1, 1.3.1.2), encoded by MetaCyc_GH78_1321_MONOMER.
- H2O + 5,6-dihydrouracil ⇌ H(+) + N-carbamoyl-beta-alaninate in the intracellular. 5,6-Dihydrouracil amidohydrolase (EC 3.5.2.2), encoded by TPY_1321 or MetaCyc_GH78_461_MONOMER or MetaCyc_GH78_1322_MONOMER.
- 2 H(+) + H2O + N-carbamoyl-beta-alaninate ⇌ CO(2) + beta-alanine zwitterion + NH4(+) in the intracellular. N-Carbamoyl-beta-alanine amidohydrolase (EC 3.5.1.6), encoded by MetaCyc_GH78_1318_MONOMER.
- H(+) + diphosphate(3-) + AMP + (R)-pantothenate ⇌ beta-alanine zwitterion + ATP + (R)-pantoate in the intracellular. (R)-Pantoate:beta-alanine ligase (AMP-forming) (EC 6.3.2.1), encoded by TPY_1564 or MetaCyc_GH78_1562_MONOMER.
- H(+) + L-aspartate(1-) ⇌ CO(2) + beta-alanine zwitterion in the intracellular. L-aspartate 1-carboxy-lyase (beta-alanine-forming) (EC 4.1.1.11, 4.1.1.15), encoded by TPY_0945 or TPY_1671 or TPY_2417 or MetaCyc_GH78_945_MONOMER or MetaCyc_GH78_1668_MONOMER or MetaCyc_GH78_2404_MONOMER.
- H2O + (R)-pantothenate ⇌ beta-alanine zwitterion + (R)-pantoate in the intracellular. Pantothenate amidohydrolase (EC 3.5.1.22), encoded by TPY_1564.
- H(+) + N-[(R)-4-phosphonatopantothenoyl]-L-cysteinate ⇌ CO(2) + D-pantetheine 4'-phosphate in the intracellular. N-[(R)-4'-Phosphopantothenoyl]-L-cysteine carboxy-lyase (EC 4.1.1.36), encoded by TPY_1135 or MetaCyc_GH78_1136_MONOMER.
- H(+) + D-pantetheine 4'-phosphate + ADP ⇌ pantetheine + ATP in the intracellular. ATP:pantothenate 4'-phosphotransferase (EC 2.7.1.33, 2.7.1.34), encoded by TPY_0235.
- H(+) + ATP + D-pantetheine 4'-phosphate ⇌ diphosphate(3-) + 3'-dephospho-CoA(2-) in the intracellular. ATP:pantetheine-4'-phosphate adenylyltransferase (EC 2.7.7.3), encoded by TPY_1202 or MetaCyc_GH78_1203_MONOMER.
- H(+) + CoA + ADP ⇌ ATP + 3'-dephospho-CoA(2-) in the intracellular. ATP:dephospho-CoA 3'-phosphotransferase (EC 2.7.1.24), encoded by TPY_1060 or TPY_2730 or MetaCyc_GH78_1061_MONOMER.
- H2O + 3'-dephospho-CoA(2-) ⇌ 2 H(+) + AMP + D-pantetheine 4'-phosphate in the intracellular. Dephospho-CoA nucleotidohydrolase (EC 3.6.1.9), encoded by TPY_1202.
- H2O + holo-[acyl-carrier protein] ⇌ apo-[acyl-carrier protein] + D-pantetheine 4'-phosphate in the intracellular. [Acyl-carrier-protein] 4'-pantetheine-phosphohydrolase (EC 3.1.4.14), no gene assigned.
- CoA + apo-[acyl-carrier protein] ⇌ adenosine 3',5'-bisphosphate + holo-[acyl-carrier protein] in the intracellular. CoA:apo-[acyl-carrier-protein] pantetheinephosphotransferase (EC 2.7.8.-, 2.7.8.7), encoded by TPY_0931 or TPY_2081 or MetaCyc_GH78_931_MONOMER or MetaCyc_GH78_2076_MONOMER.
- H(+) + diphosphate(3-) + AMP + N-[(R)-4-phosphonatopantothenoyl]-L-cysteinate ⇌ ATP + (R)-4'-phosphopantothenate + L-cysteine zwitterion in the intracellular. (R)-4'-Phosphopantothenate:L-cysteine ligase (EC 6.3.2.5), encoded by TPY_1135.
- (R)-4'-phosphopantothenate + L-cysteine zwitterion + CTP(3-) ⇌ H(+) + diphosphate(3-) + CMP + N-[(R)-4-phosphonatopantothenoyl]-L-cysteinate in the intracellular. (R)-4'-Phosphopantothenate:L-cysteine ligase (EC 6.3.2.5), encoded by TPY_1135 or MetaCyc_GH78_1136_MONOMER.
- H(+) + N-[(R)-4-phosphonatopantothenoyl]-L-cysteinate + ADP ⇌ ATP + N-[(R)-pantothenoyl]-L-cysteinate in the intracellular. ATP:pantothenate 4'-phosphotransferase (EC 2.7.1.33), encoded by TPY_0235.
- H(+) + (R)-4'-phosphopantothenate + ADP ⇌ ATP + (R)-pantothenate in the intracellular. ATP:pantothenate 4'-phosphotransferase (EC 2.7.1.33), encoded by TPY_0235 or MetaCyc_GH78_238_MONOMER.
- H(+) + NADH(2-) + uracil ⇌ 5,6-dihydrouracil + NAD(+) in the intracellular. 5,6-Dihydrouracil:NAD+ oxidoreductase (EC 1.3.1.1), encoded by MetaCyc_GH78_1321_MONOMER.